SRR9220241.asm1 (Gibbons-Lab/2021_microbiome_course_data): Glycine and Serine Metabolism
Organism: an organism or community that the file does not name
11 reactions and 15 genes.
The model file names no subsystems; reactions are grouped by the subsystem or pathway that their identifiers have in BiGG, VMH, KEGG or MetaCyc, so a group may be only a fragment of its pathway.

reaction | equation | compartment | EC | gene rule | PMID
(S)-alpha-hydroxyglutarate dehydrogenase | (S)-2-Hydroxyglutarate + NAD+ <=> 2-Oxoglutarate + H+ + NADH | cytosol | 1.1.1.272, 1.1.1.399 | k141_9_140 | -
Glycerate kinase | ATP + (R)-Glycerate => D-Glycerate 2-phosphate + ADP + H+ | cytosol | 2.7.1.165, 2.7.1.31 | k141_9_234 | -
Homoserine dehydrogenase  NADH   irreversible | L-Aspartate 4-semialdehyde + H+ + NADH => L-Homoserine + NAD+ | cytosol | 1.1.1.3 | k141_16_92 | -
Phosphoglycerate dehydrogenase | 3-Phospho-D-glycerate + NAD+ => 3-Phosphohydroxypyruvate + H+ + NADH | cytosol | 1.1.1.95 | k141_0_554 or k141_18_331 or k141_9_140 | -
Phosphoserine transaminase | 3-Phosphohydroxypyruvate + L-Glutamate => 2-Oxoglutarate + O-Phospho-L-serine | cytosol | 2.6.1.52 | k141_18_411 | -
Phosphoserine phosphatase (L-serine) | H2O + O-Phospho-L-serine => Phosphate + L-Serine | cytosol | 3.1.3.3 | k141_0_90 or k141_7_59 or (k141_0_90 and k141_18_41) | -
Glycine hydroxymethyltransferase, reversible | L-Serine + 5,6,7,8-Tetrahydrofolate <=> Glycine + H2O + 5,10-Methylenetetrahydrofolate | cytosol | 2.1.2.1 | k141_0_479 | -
L-serine deaminase | L-Serine => Ammonium + Pyruvate | cytosol | 4.3.1.15, 4.3.1.17, 4.3.1.19 | k141_0_209 or k141_12_4 | -
Phospho-L-serine phosphatase (periplasmic) | H2O + O-Phospho-L-serine => Phosphate + L-Serine | periplasm | 3.1.3.3 | k141_8_9 | -
D-serine deaminase | D-Serine => Ammonium + Pyruvate | cytosol | 4.3.1.18 | k141_0_209 | -
L-threonine dehydrogenase | NAD+ + L-Threonine => L-2-Amino-3-oxobutanoate + H+ + NADH | cytosol | 1.1.1.103 | k141_0_382 or k141_18_430 | -